LIHC (SysBioChalmers/EnzymeConstrained_humanModels): Bile acid biosynthesis (part 1 of 2)
Organism: Homo sapiens
199 reactions and 103 genes.

- cholesterol + H+ + NADPH + O2 => 7alpha-hydroxycholesterol + H2O + NADP+ in the endoplasmic reticulum. HMR_1581 (EC 1.14.13.17), encoded by CYP7A1. PMID 1591235, 2106520, 7288293.
- 7alpha-hydroxycholesterol + NAD+ => 7alpha-hydroxycholest-4-en-3-one + H+ + NADH in the endoplasmic reticulum. HMR_1584 (EC 1.1.1.181), encoded by HSD3B7.
- 7alpha-hydroxycholest-4-en-3-one + H+ + NADPH + O2 => 7alpha,12alpha-dihydroxycholest-4-en-3-one + H2O + NADP+ in the endoplasmic reticulum. HMR_1589 (EC 1.14.13.95), encoded by CYP8B1. PMID 1591235, 6806291.
- 7alpha-hydroxycholest-4-en-3-one + H+ + NADH + O2 => 7alpha,12alpha-dihydroxycholest-4-en-3-one + H2O + NAD+ in the endoplasmic reticulum. HMR_1590 (EC 1.14.13.95), encoded by CYP8B1.
- 25-hydroxycholesterol + NADP+ <=> 7alpha-hydroxycholest-4-en-3-one + H+ + NADPH in the endoplasmic reticulum. Cholest-5-Ene-3Beta, 7Alpha-Diol:NAD+ 3-Oxidoreductase Bile Acid Biosynthesis (EC 1.1.1.181), encoded by HSD3B7. PMID 12679481.
- 7alpha-hydroxycholesterol + NADP+ => 7alpha-hydroxycholest-4-en-3-one + H+ + NADPH in the endoplasmic reticulum. HMR_1585 (EC 1.1.1.181), encoded by HSD3B7. PMID 12679481.
- 7alpha,12alpha-dihydroxycholest-4-en-3-one + H+ + NADPH => 7alpha,12alpha-dihydroxy-5beta-cholestan-3-one + NADP+ in the cytosol. HMR_1595 (EC 1.3.1.3, 1.3.99.6), encoded by AKR1D1. PMID 7508385.
- 7alpha,12alpha-dihydroxy-5beta-cholestan-3-one + H+ + NADH => 5beta-cholestan-3alpha,7alpha,12alpha-triol + NAD+ in the cytosol. HMR_1598 (EC 1.1.1.50), encoded by AKR1C4. PMID 1591235, 3459552.
- 5beta-cholestan-3alpha,7alpha,12alpha-triol + H+ + NADPH + O2 => 5beta-cholestane-3alpha,7alpha,12alpha,26-tetrol + H2O + NADP+ in the cytosol. HMR_1604 (EC 1.14.13.15), encoded by CYP27A1. PMID 1591235, 271969, 4026854, 7077149.
- 5beta-cholestane-3alpha,7alpha,12alpha,26-tetrol + NAD+ => 3alpha,7alpha,12alpha-trihydroxy-5beta-cholestan-26-al + H+ + NADH in the cytosol. HMR_1608 (EC 1.14.13.15), encoded by CYP27A1. PMID 1591235, 6338006.
- 3alpha,7alpha,12alpha-trihydroxy-5beta-cholestan-26-al + H2O + NAD+ => 3alpha,7alpha,12alpha-trihydroxy-5beta-cholestanate + 2 H+ + NADH in the cytosol. HMR_1611 (EC 1.14.13.15), encoded by CYP27A1. PMID 1591235, 5723340, 5914340.
- 3alpha,7alpha,12alpha-trihydroxy-5beta-cholestanate + ATP + CoA => 25(R)THCA-CoA + AMP + PPi in the cytosol. Cholate Coenzyme A Ligase (EC 6.2.1.7), encoded by SLC27A5 or SLC27A2. PMID 10479480, 10749848, 11980911.
- 3alpha,7alpha,12alpha-trihydroxy-5beta-cholestanate + 2 H+ + NADH <=> H2O + NAD+ + 3alpha,7alpha,12alpha-trihydroxy-5beta-cholestan-27-al in the cytosol. Aldehyde Dehydrogenase (NAD+) (EC 1.2.1.3), encoded by ALDH3A1 or ALDH9A1. PMID 1591235.
- 3alpha,7alpha,12alpha-trihydroxy-5beta-cholestan-26-al + H+ + NADH <=> 5beta-cholestane-3alpha,7alpha,12alpha,27-tetraol + NAD+ in the cytosol. HMR_1803 (EC 1.14.13.15), encoded by CYP27A1. PMID 9660774.
- 5beta-cholestane-3alpha,7alpha,12alpha,27-tetraol + H+ + NADPH + O2 => 5beta-cholestane-3alpha,7alpha,12alpha,27,27-pentaol + H2O + NADP+ in the cytosol. HMR_1804 (EC 1.14.13.-), encoded by CYP2E1 or CYP27A1. PMID 9210654, 9660774.
- 7alpha,12alpha-dihydroxy-5beta-cholestan-3-one + H+ + NADPH => 5beta-cholestan-3alpha,7alpha,12alpha-triol + NADP+ in the cytosol. HMR_1599 (EC 1.1.1.50, 1.1.1.213), encoded by AKR1C2 or AKR1C1 or AKR1C3 or AKR1C4. PMID 1591235, 3459552.
- 5beta-cholestan-3alpha,7alpha,12alpha-triol + H+ + NADPH + O2 => 5beta-cholestane-3alpha,7alpha,12alpha,26-tetrol + H2O + NADP+ in the mitochondria. HMR_1605 (EC 1.14.13.15), encoded by CYP27A1. PMID 1708392, 2019602, 9660774.
- 5beta-cholestane-3alpha,7alpha,12alpha,26-tetrol + NAD+ => 3alpha,7alpha,12alpha-trihydroxy-5beta-cholestan-26-al + H+ + NADH in the mitochondria. HMR_1609 (EC 1.14.13.15), encoded by CYP27A1.
- 3alpha,7alpha,12alpha-trihydroxy-5beta-cholestan-26-al + NADH + O2 => 3alpha,7alpha,12alpha-trihydroxy-5beta-cholestanate + H2O + NAD+ in the mitochondria. HMR_1613 (EC 1.14.13.15), encoded by CYP27A1.
- 3alpha,7alpha,12alpha-trihydroxy-5beta-cholestan-27-al + H2O + NADP+ <=> 3alpha,7alpha,12alpha-trihydroxy-5beta-cholestanate + 2 H+ + NADPH in the mitochondria. RE2626M, encoded by CYP27A1. PMID 9210654, 9660774.
- 3alpha,7alpha,12alpha-trihydroxy-5beta-cholestanate + 2 H+ + NADH => 3alpha,7alpha,12alpha-trihydroxy-5beta-cholestan-27-al + H2O + NAD+ in the mitochondria. Aldehyde Dehydrogenase (NAD+) (EC 1.2.1.3), encoded by ALDH2 or ALDH1B1 or ALDH7A1. PMID 1591235.
- 3alpha,7alpha,12alpha-trihydroxy-5beta-cholestan-27-al + H+ + NADH <=> 5beta-cholestane-3alpha,7alpha,12alpha,27-tetraol + NAD+ in the mitochondria. HMR_1806 (EC 1.14.13.15), encoded by CYP27A1. PMID 9660774.
- 5beta-cholestan-3alpha,7alpha,12alpha-triol + H+ + NADPH + O2 <=> 5beta-cholestane-3alpha,7alpha,12alpha,27-tetraol + H2O + NADP+ in the mitochondria. HMR_1802 (EC 1.14.13.-), encoded by CYP2E1 or CYP27A1. PMID 9660774, 9210654.
- 5beta-cholestane-3alpha,7alpha,12alpha,27-tetraol + H+ + NADPH + O2 => 5beta-cholestane-3alpha,7alpha,12alpha,27,27-pentaol + H2O + NADP+ in the mitochondria. HMR_1805 (EC 1.14.13.-), encoded by CYP2E1 or CYP27A1. PMID 9210654, 9660774.
- 3alpha,7alpha,12alpha-trihydroxy-5beta-cholestan-27-al + H2O <=> 5beta-cholestane-3alpha,7alpha,12alpha,27,27-pentaol in the mitochondria. Cholestanetriol 26-Monooxygenase (EC 1.14.13.15), encoded by CYP27A1. PMID 9210654, 9660774.
- 5beta-cholestane-3alpha,7alpha,12alpha,26-tetrol + NAD+ <=> 3alpha,7alpha,12alpha-trihydroxy-5beta-cholestan-27-al + H+ + NADH in the mitochondria. RE2625M (EC 1.14.13.67), encoded by CYP27A1. PMID 9660774.
- 3alpha,7alpha,12alpha-trihydroxy-5beta-cholestan-26-al + NADPH + O2 => 3alpha,7alpha,12alpha-trihydroxy-5beta-cholestanate + H2O + NADP+ in the mitochondria. HMR_1614 (EC 1.14.13.15), encoded by CYP27A1. PMID 1708392, 9660774.
- 5beta-cholestane-3alpha,7alpha,12alpha,26-tetrol + NADP+ => 3alpha,7alpha,12alpha-trihydroxy-5beta-cholestan-26-al + H+ + NADPH in the mitochondria. HMR_1610 (EC 1.14.13.15), encoded by CYP27A1. PMID 1708392, 9660774.
- 5beta-cholestane-3alpha,7alpha,12alpha,26-tetrol + H+ + NADPH + O2 => 5beta-cholestane-3alpha,7alpha,12alpha,27,27-pentaol + H2O + NADP+ in the mitochondria. RE3251, encoded by CYP27A1. PMID 9210654, 9660774.
- 3alpha,7alpha,12alpha-trihydroxy-5beta-cholestanate + ATP + CoA => 25(R)THCA-CoA + AMP + PPi in the endoplasmic reticulum. HMR_1624 (EC 6.2.1.7), encoded by SLC27A5 or SLC27A2. PMID 10198260, 3183523, 8301225.
- 3alpha,7alpha,12alpha-trihydroxy-5beta-cholestanate + ATP + CoA => 25(R)THCA-CoA + AMP + PPi in the peroxisome. HMR_1625 (EC 6.2.1.7), encoded by SLC27A5 or SLC27A2.
- 25(R)THCA-CoA => 25(S)THCA-CoA in the peroxisome. HMR_1632 (EC 5.1.99.4), encoded by AMACR. PMID 11864182, 11060344, 10709654.
- 25(S)THCA-CoA + FADH2 + O2 => 3alpha,7alpha,12alpha-trihydroxy-5beta-cholest-24-enoyl-CoA + FAD + 2 H2O in the peroxisome. HMR_1638 (EC 1.3.3.6, 1.17.99.-), encoded by ACOX3 or ACOX1.
- 3alpha,7alpha,12alpha-trihydroxy-5beta-cholest-24-enoyl-CoA + H2O => (24R,25R)3alpha,7alpha,12alpha,24-tetrahydroxy-5beta-cholestanoyl-CoA in the peroxisome. HMR_1642 (EC 4.2.1.107), encoded by ACAA1 and EHHADH and HSD17B4. PMID 8902629.
- (24R,25R)3alpha,7alpha,12alpha,24-tetrahydroxy-5beta-cholestanoyl-CoA + NAD+ => 3alpha,7alpha,12alpha-trihydroxy-5beta-24-oxocholestanoyl-CoA + H+ + NADH in the peroxisome. HMR_1646 (EC 1.1.1.35, 1.1.1.211), encoded by ACAA1 and EHHADH and HSD17B4. PMID 11330072.
- 3alpha,7alpha,12alpha-trihydroxy-5beta-24-oxocholestanoyl-CoA + CoA => choloyl-CoA + propanoyl-CoA in the peroxisome. HMR_1652 (EC 2.3.1.176, 2.3.1.16), encoded by ACAA1 or SCP2 or MYO5B. PMID 1121274, 11356164, 6378901.
- choloyl-CoA + H2O => cholate + CoA + H+ in the peroxisome. HMR_1663 (EC 3.1.2.27), encoded by ACOT8. PMID 11454857, 10944470, 10817395, 11673457.
- choloyl-CoA + taurine => CoA + taurocholate in the peroxisome. HMR_1667 (EC 2.3.1.65), encoded by BAAT or ENSG00000276559. PMID 10884298, 12239217, 12543708, 15026425, 3741411, 6884990.
- choloyl-CoA + glycine => CoA + glycocholate in the peroxisome. Bile Acid Coenzyme A: Amino Acid N-Acyltransferase (EC 2.3.1.65), encoded by BAAT or ENSG00000276559.
- 3alpha,7alpha,12alpha-trihydroxy-5beta-cholest-24-enoyl-CoA + H+ + NADPH + O2 => 3alpha,7alpha,12alpha-trihydroxy-5beta-24-oxocholestanoyl-CoA + H2O + NADP+ in the peroxisome. Hydroxysteroid (17-Beta) Dehydrogenase 4 (EC 3.10.1.1), encoded by HSD17B4.
- 25(S)THCA-CoA + O2 => 3alpha,7alpha,12alpha-trihydroxy-5beta-cholest-24-enoyl-CoA + H2O2 in the peroxisome. HMR_1639 (EC 1.3.3.6, 1.17.99.-), encoded by ACOX3 or ACOX1. PMID 11356170, 8943006.
- 25(R)THCA-CoA => 25(S)THCA-CoA in the mitochondria. Alpha-Methylacyl Coenzyme A Racemase (EC 5.1.99.4), encoded by AMACR. PMID 11864182, 11060344, 10709654.
- 25(S)THCA-CoA + O2 => 3alpha,7alpha,12alpha-trihydroxy-5beta-cholest-24-enoyl-CoA + H2O2 in the mitochondria. Acyl Coenzyme A Oxidase (EC 1.3.3.6, 1.17.99.-), encoded by ACOX3 or ACOX1. PMID 10709654.
- 3alpha,7alpha,12alpha-trihydroxy-5beta-24-oxocholestanoyl-CoA + CoA => choloyl-CoA + propanoyl-CoA in the mitochondria. Propanoyl Coenzyme A C-Acyltransferase (EC 2.3.1.176, 2.3.1.16), encoded by ACAA1 or SCP2 or MYO5B. PMID 1121274, 11356164, 6378901.
- choloyl-CoA + H2O => cholate + CoA + H+ in the mitochondria. HMR_1662 (EC 3.1.2.27), encoded by ACOT8. PMID 11454857, 10944470, 10817395, 11673457.
- H2O + propanoyl-CoA => CoA + H+ + propanoate in the mitochondria. HMR_3799 (EC 3.1.2.2), encoded by ACOT7 or ACOT2 or BAAT or ACOT4 or ACOT1 or ACOT6 or ENSG00000276559. PMID 11013297.
- ATP [cytosol] + choloyl-CoA [cytosol] + H2O [cytosol] => ADP [cytosol] + choloyl-CoA [peroxisome] + Pi [cytosol]. HMR_1659, encoded by IDH3G or PDZD4 or ABCD1 or SLC6A8 or PNCK or DUSP9 or SSR4 or SRPK3 or BCAP31 or PLXNB3 or L1CAM. PMID 18619829.
- choloyl-CoA + H2O => cholate + CoA + H+ in the cytosol. HMR_1660 (EC 3.1.2.27), encoded by ACOT8. PMID 10884298.
- cholate + H2O + NADP+ => 3alpha,12alpha-dihydroxy-5beta-cholanate + H+ + NADPH + O2 in the cytosol. HMR_1830 (EC 1.14.13.17), encoded by CYP7A1. PMID 12393855, 11344576.
- 3alpha,12alpha-dihydroxy-5beta-cholanate + ATP + CoA <=> AMP + deoxycholoyl-CoA + PPi in the cytosol. HMR_1832 (EC 6.2.1.7), encoded by SLC27A5 or SLC27A2. PMID 6639941.
- CoA + H+ + taurodeoxycholate <=> deoxycholoyl-CoA + taurine in the cytosol. HMR_1835 (EC 2.3.1.65), encoded by BAAT or ENSG00000276559. PMID 11980911, 10884298.
- choloyl-CoA + taurine => CoA + taurocholate in the cytosol. HMR_1668 (EC 2.3.1.65), encoded by BAAT or ENSG00000276559. PMID 10884298, 12239217, 12543708, 15026425, 3741411, 6884990.
- PAPS + taurocholate => H+ + PAP + Taurocholic acid 3-sulfate in the cytosol. Taurocholic acid sulfotransferase (EC 2.8.2.14), encoded by SULT2A1. PMID 16949895, 19131563, 25210150.
- PAPS + taurolithocholate <=> PAP + sulfotaurolithocholate in the cytosol. HMR_1843 (EC 2.8.2.14), encoded by SULT2A1.
- chenodeoxycholoyl-CoA + taurine => CoA + taurochenodeoxycholate in the cytosol. HMR_1723 (EC 2.3.1.65), encoded by BAAT or ENSG00000276559. PMID 12810727, 6884990.
- NADPH + O2 + taurochenodeoxycholate => H2O + NADP+ + Taurohyocholic acid; N-(3alpha,6alpha,7alpha-Trihydroxy-5beta-cholan-24-oyl)taurine in the cytosol. Taurochenodeoxycholic acid 6alpha-hydroxylase (EC 1.14.13.97), encoded by CYP3A4. PMID 10216279, 17263554.
- PAPS + taurochenodeoxycholate => H+ + PAP + Taurochenodeoxycholic acid 3-sulfate in the cytosol. Taurochenodeoxycholic acid sulfotransferase (EC 2.8.2.14), encoded by SULT2A1. PMID 16949895, 19131563, 25210150.
- AMP + H+ + PPi + taurolithocholate <=> ATP + lithocholate + taurine in the cytosol. HMR_1841 (EC 6.2.1.-, 2.3.1.65), encoded by BAAT or ENSG00000276559. PMID 11980911.
- 2 H+ + lithocholate + NADPH + O2 => H2O + hyodeoxycholate + NADP+ in the cytosol. Lithocholic acid 1beta-hydroxylase (EC 1.14.13.97), encoded by CYP3A4.
- hyodeoxycholate + UDP-glucuronate => H+ + UDP + Hyodeoxycholic acid-24glucuronide, HDCA-24G in the cytosol. UDP-Glucuronosyltransferase (UGT) cytosolic (hyodeoxycholic acid) (EC 2.4.1.17), encoded by UGT2A3 or UGT2A1 or UGT1A3 or ENSG00000278216. PMID 10529008, 8244999, 21995321, 23756265.
- hyodeoxycholate + UDP-glucuronate => H+ + UDP + Hyodeoxycholic acid-6glucuronide, HDCA-6G in the cytosol. UDP-Glucuronosyltransferase (UGT) cytosolic (hyodeoxycholic acid) (EC 2.4.1.17), encoded by UGT2A3 or UGT2B4 or UGT2B7 or UGT2A1 or ENSG00000278216. PMID 10529008, 8244999, 23756265.
- H+ + lithocholate + NADPH + O2 => 3alpha,12alpha-dihydroxy-5beta-cholanate + H2O + NADP+ in the cytosol. HMR_1839 (EC 1.14.13.95), encoded by CYP8B1. PMID 11980911.
- 3alpha,12alpha-dihydroxy-5beta-cholanate + glycine + H+ <=> glycodeoxycholate + H2O in the cytosol. Glycodeoxycholate Amidohydrolase (EC 3.5.1.24), no gene assigned.
- glycodeoxycholate + PAPS => H+ + PAP + Glycodeoxycholic acid 3-sulfate in the cytosol. Glycodeoxycholic acid sulfotransferase (EC 2.8.2.14), encoded by SULT2A1. PMID 16949895, 19131563, 25210150.
- 3alpha,12alpha-dihydroxy-5beta-cholanate + H+ + NADPH + O2 => 2 H2O + NADP+ + 3-dehydro-Deoxycholate in the cytosol. 3-dehydro-deoxycholic acid formation (EC 1.14.13.97), encoded by CYP3A4. PMID 15708356, 17263554.
- 3alpha,12alpha-dihydroxy-5beta-cholanate + UDP-glucuronate => UDP + Deoxycholic acid-24glucuronide, CDA-24G in the cytosol. UDP-Glucuronosyltransferase (UGT) cytosolic (deoxycholic acid) (EC 2.4.1.17), encoded by UGT2B7 or UGT2A1. PMID 23756265, 21995321.
- 3alpha,12alpha-dihydroxy-5beta-cholanate + UDP-glucuronate => UDP + Deoxycholic acid-3glucuronide, CDA-3G in the cytosol. UDP-Glucuronosyltransferase (UGT) cytosolic (deoxycholic acid) (EC 2.4.1.17), encoded by UGT2B7 or UGT2A1. PMID 23756265, 21995321.
- 3alpha,12alpha-dihydroxy-5beta-cholanate + PAPS => H+ + PAP + Deoxycholic acid 3-sulfate in the cytosol. Deoxycholic acid sulfotransferase (EC 2.8.2.14), encoded by SULT2A1. PMID 16949895, 19131563, 25210150.
- AMP + glycolithocholate + H+ + PPi <=> ATP + glycine + lithocholate in the cytosol. HMR_1844 (EC 6.2.1.-, 2.3.1.65), encoded by BAAT or ENSG00000276559. PMID 11980911.
- choloyl-CoA + glycine => CoA + glycocholate in the cytosol. HMR_1670 (EC 2.3.1.65), encoded by BAAT or ENSG00000276559. PMID 10884298, 12239217, 12543708, 15026425, 3741411, 6884990.
- glycocholate + PAPS => H+ + PAP + Glycocholic acid 3-sulfate in the cytosol. Glycocholic acid sulfotransferase (EC 2.8.2.14), encoded by SULT2A1. PMID 16949895, 19131563, 25210150.
- chenodeoxycholoyl-CoA + glycine => CoA + glycochenodeoxycholate in the cytosol. HMR_1722 (EC 2.3.1.65), encoded by BAAT or ENSG00000276559. PMID 12810727, 6884990.
- glycochenodeoxycholate + PAPS => H+ + PAP + Glycochenodeoxycholic acid 3-sulfate in the cytosol. Glycochenodeoxycholic acid sulfotransferase (EC 2.8.2.14), encoded by SULT2A1. PMID 16949895, 19131563, 25210150.
- glycine + Ursodeoxycholyl Coenzyme A => CoA + glycoursodeoxycholate in the cytosol. Formation of Glycoursodeoxycholate, encoded by BAAT or ENSG00000276559. PMID 11344576, 6631218.
- ATP [cytosol] + glycoursodeoxycholate [cytosol] + H2O [cytosol] => ADP [cytosol] + glycoursodeoxycholate [extracellular] + H+ [cytosol] + Pi [cytosol]. Transport of Bile Acid, Glycoursodeoxycholate, Active Transport, encoded by ABCB11 or ABCC3 or ABCC11 or ENSG00000276582. PMID 19498215.
- glycoursodeoxycholate + PAPS => H+ + PAP + Glycoursodeoxycholic acid 3-sulfate in the cytosol. Glycoursodeoxycholic acid sulfotransferase (EC 2.8.2.14), encoded by SULT2A1. PMID 16949895, 19131563, 25210150.
- H+ + lithocholate + NADPH + O2 => 2 H2O + NADP+ + 3-dehydro-Lithocholate in the cytosol. 3-dehydro-lithocholic acid formation (EC 1.14.13.97), encoded by CYP3A4. PMID 15708356, 17263554.
- lithocholate + UDP-glucuronate => UDP + Lithocholic acid-24glucuronide, CDCA-24G in the cytosol. UDP-Glucuronosyltransferase (UGT) cytosolic (lithocholic acid) (EC 2.4.1.17), encoded by UGT2A3 or UGT2B7 or UGT2A1 or UGT1A3 or ENSG00000278216. PMID 17058234, 23756265, 25210150.
- lithocholate + UDP-glucuronate => UDP + Lithocholic acid-3glucuronide, CDCA-3G in the cytosol. UDP-Glucuronosyltransferase (UGT) cytosolic (lithocholic acid) (EC 2.4.1.17), encoded by UGT2A3 or UGT2B7 or UGT2A1 or ENSG00000278216. PMID 17058234, 23756265, 25210150, 16749861, 10529008, 21995321.
- lithocholate + PAPS => H+ + PAP + Lithocholic acid 3-sulfate in the cytosol. Lithocholic acid sulfotransferase (EC 2.8.2.14), encoded by SULT2A1. PMID 16949895, 19131563, 25210150.
- H+ + NADH + taurine <=> H2O + hypotaurine + NAD+ in the cytosol. HMR_3911 (EC 1.8.1.3), no gene assigned. PMID 13979247, 16680556, 7295801.
- cysteamine + O2 <=> H+ + hypotaurine in the cytosol. HMR_4679 (EC 1.13.11.19), encoded by ADO. PMID 17153586, 17581819, 3657558.
- taurine + Ursodeoxycholyl Coenzyme A => CoA + tauroursodeoxycholate in the cytosol. Formation of Tauroursodeoxycholate, encoded by BAAT or ENSG00000276559. PMID 11344576, 6631218.
- ATP [cytosol] + H2O [cytosol] + tauroursodeoxycholate [cytosol] => ADP [cytosol] + H+ [cytosol] + Pi [cytosol] + tauroursodeoxycholate [extracellular]. Transport of Bile Acid, Tauroursodeoxycholate, Active Transport, encoded by ABCB11 or ABCC3 or ABCC11 or ENSG00000276582. PMID 19498215.
- PAPS + tauroursodeoxycholate => H+ + PAP + Tauroursodeoxycholic acid 3-sulfate in the cytosol. Tauroursodeoxycholic acid sulfotransferase (EC 2.8.2.14), encoded by SULT2A1. PMID 16949895, 19131563, 25210150.
- cholate + H+ + NADPH + O2 => 2 H2O + NADP+ + 3-Dehydrocholic acid; 3oxo-7alpha,12alpha-Dihydroxy-5beta-cholan-24-oic acid in the cytosol. 3-dehydrocholic acid formation (EC 1.14.13.97), encoded by CYP3A4. PMID 15708356, 17263554.
- cholate + UDP-glucuronate => UDP + Cholic acid-24glucuronide, CA-24G in the cytosol. UDP-Glucuronosyltransferase (UGT) cytosolic (cholic acid) (EC 2.4.1.17), encoded by UGT2A1. PMID 10529008, 8244999, 21995321, 23756265.
- cholate + PAPS => H+ + PAP + Cholic acid 3-sulfate in the cytosol. Cholic acid sulfotransferase (EC 2.8.2.14), encoded by SULT2A1. PMID 16949895, 19131563, 25210150.
- 7alpha-hydroxycholest-4-en-3-one + H+ + NADPH => 7alpha-hydroxy-5beta-cholestan-3-one + NADP+ in the cytosol. HMR_1673 (EC 1.3.1.3, 1.3.99.6), encoded by AKR1D1. PMID 7508385.
- 7alpha-hydroxy-5beta-cholestan-3-one + H+ + NADPH => 5beta-cholestane-3alpha,7alpha-diol + NADP+ in the cytosol. HMR_1676 (EC 1.1.1.213, 1.1.1.50), encoded by AKR1C2 or AKR1C1 or AKR1C3 or AKR1C4. PMID 1554355, 1591235, 3459552.
- 5beta-cholestane-3alpha,7alpha-diol + H+ + NADPH + O2 => 5beta-cholestane-3alpha,7alpha,26-triol + H2O + NADP+ in the cytosol. Cholestanetriol 26-Monooxygenase (EC 1.14.13.15), encoded by CYP27A1. PMID 1708392, 2019602, 9660774.
- 3alpha,7alpha-dihydroxy-5beta-cholestan-26-al + H+ + NADH <=> 5beta-cholestane-3alpha,7alpha,26-triol + NAD+ in the cytosol. HMR_1684 (EC 1.1.1.1), encoded by ADHFE1 or ADH6 or ADH1A or ADH7 or ADH1B or ADH5 or ADH4 or ADH1C. PMID 5487878, 6338006, 6379302.
- 7alpha-hydroxy-5beta-cholestan-3-one + H+ + NADH => 5beta-cholestane-3alpha,7alpha-diol + NAD+ in the cytosol. HMR_1678 (EC 1.1.1.50), encoded by AKR1C4. PMID 1554355, 1591235, 3459552.
- 5beta-cholestane-3alpha,7alpha-diol + H+ + NADPH + O2 => 5beta-cholestane-3alpha,7alpha,26-triol + H2O + NADP+ in the mitochondria. HMR_1682 (EC 1.14.13.15), encoded by CYP27A1. PMID 1708392, 2019602, 9660774.
- 5beta-cholestane-3alpha,7alpha,26-triol + NADP+ => 3alpha,7alpha-dihydroxy-5beta-cholestan-26-al + H+ + NADPH in the mitochondria. Cholestanetriol 26-Monooxygenase (EC 1.14.13.15), encoded by CYP27A1. PMID 1708392, 9660774.
- 3alpha,7alpha-dihydroxy-5beta-cholestan-26-al + NADPH + O2 => 3alpha,7alpha-dihydroxy-5beta-cholestanate + H2O + NADP+ in the mitochondria. HMR_1693 (EC 1.14.13.15), encoded by CYP27A1. PMID 1708392, 9660774.
- 3alpha,7alpha-dihydroxy-5beta-cholestan-26-al + H2O + NADP+ <=> 3alpha,7alpha-dihydroxy-5beta-cholestanate + 2 H+ + NADPH in the mitochondria. RE1807 (EC 1.14.13.67), encoded by CYP27A1. PMID 9660774.
- 5beta-cholestane-3alpha,7alpha,26-triol + NAD+ <=> 3alpha,7alpha-dihydroxy-5beta-cholestan-26-al + H+ + NADH in the mitochondria. RE1804M (EC 1.5.3.11), encoded by CYP27A1. PMID 9660774.
- 5beta-cholestane-3alpha,7alpha,26-triol + H+ + NADPH + O2 => 3alpha,7alpha-dihydroxy-5beta-cholestan-26-al + 2 H2O + NADP+ in the mitochondria. 5-Beta-Cytochrome P450, Family 27, Subfamily A, Polypeptide 1 (EC 1.14.13.15), encoded by CYP27A1.
- 5beta-cholestane-3alpha,7alpha-diol + H+ + NADPH + O2 => 5beta-cholestane-3alpha,7alpha,27-triol + H2O + NADP+ in the mitochondria. HMR_1687 (EC 1.14.13.15), encoded by CYP27A1. PMID 11454857.
- 5beta-cholestane-3alpha,7alpha,27-triol + NAD+ => 3alpha,7alpha-dihydroxy-5beta-cholestan-27-al + H+ + NADH in the mitochondria. HMR_1689 (EC 1.14.13.15), encoded by CYP27A1. PMID 9660774.
- 3alpha,7alpha-dihydroxy-5beta-cholestan-27-al + H2O + NADP+ => 3alpha,7alpha-dihydroxy-5beta-cholestanate + H+ + NADPH in the mitochondria. HMR_1691 (EC 1.14.13.15), encoded by CYP27A1. PMID 9660774.